GCF_000008765.1-checkpoint (canc1993/cheshire-gapfilling): Anaplerotic Reactions
Organism: an organism or community that the file does not name
3 reactions and 4 genes.
The model file names no subsystems; reactions are grouped by the subsystem or pathway that their identifiers have in BiGG, VMH, KEGG or MetaCyc, so a group may be only a fragment of its pathway.

- L-Malate + NAD+ -> CO2 + NADH + Pyruvate in the cytosol. Malic enzyme (NAD) (EC 1.1.1.39), encoded by NP_348216.1.
- H2O + Diphosphate -> H+ + 2 Phosphate in the cytosol. Inorganic diphosphatase (EC 3.6.1.1), encoded by G_NP_348756_1 or NP_349808.1.
- H2O + Inorganic triphosphate -> H+ + Phosphate + Diphosphate in the cytosol. Inorganic triphosphatase (EC 3.6.1.25), encoded by NP_348756.1.

Genes: NP_348216.1, G_NP_348756_1, NP_349808.1, NP_348756.1